One subsystem of AGORA2 Escherichia coli P0304816 4, a genome-scale metabolic model of Escherichia coli P0304816 4, version 2.01: 13 reactions and 12 genes.

reaction | equation | compartment | EC | gene rule | PMID
N-Acetylneuraminate lyase | N-acetylneuraminate -> N-acetyl-D-mannosamine + Pyruvate | cytosol | 4.1.3.3 | ECP03048164_RS19260 | -
N-Acetyl-D-Mannosamine Kinase | N-acetyl-D-mannosamine + ATP -> N-acetyl-D-mannosamine 6-phosphate(2-) + ADP + proton | cytosol | 2.7.1.60 | ECP03048164_RS19245 | -
N-acetylmannosamine 6-phosphate epimerase | N-acetyl-D-mannosamine 6-phosphate(2-) <-> N-acetyl-D-glucosamine 6-phosphate(2-) | cytosol | 5.1.3.9 | ECP03048164_RS19250 | -
N-Acetylglucosamine-6-Phosphate Deacetylase | N-acetyl-D-glucosamine 6-phosphate(2-) + Water -> Acetate + D-Glucosamine 6-phosphate | cytosol | 3.5.1.25 | ECP03048164_RS05310 | -
Glucosamine-6-Phosphate Deaminase | D-Glucosamine 6-phosphate + Water -> D-Fructose 6-phosphate + Ammonium | cytosol | 3.5.99.6 | ECP03048164_RS05315 | -
Glutamine-Fructose-6-Phosphate Transaminase | D-Fructose 6-phosphate + L-glutamine -> D-Glucosamine 6-phosphate + L-glutamate | cytosol | 2.6.1.16 | 1116180.3.4314.peg | -
UDP-N-acetyl-D-glucosamine 2-epimerase (Hydrolysis) | Water + UDP-N-acetyl-alpha-D-glucosamine(2-) <-> N-acetyl-D-mannosamine + proton + UDP | cytosol | 3.2.1.183, 5.1.3.14, 5.1.3.7 | ECP03048164_RS22355 | -
UDP-N-Acetylglucosamine Diphosphorylase | N-Acetyl-D-glucosamine 1-phosphate + proton + UTP -> Diphosphate + UDP-N-acetyl-alpha-D-glucosamine(2-) | cytosol | 2.7.7.23 | 1116180.3.4315_5_4.peg | -
UDP-N-acetylglucosamine 2-epimerase | UDP-N-acetyl-alpha-D-glucosamine(2-) <-> UDP-N-acetyl-D-mannosamine | cytosol | 5.1.3.14 | ECP03048164_RS22355 | -
UDP-N-acetyl-D-mannosamine oxidoreductase | Water + 2 Nicotinamide adenine dinucleotide + UDP-N-acetyl-D-mannosamine -> 3 proton + 2 Nicotinamide adenine dinucleotide - reduced + UDP-N-acetyl-D-mannosaminouronate | cytosol | 1.1.1.336 | ECP03048164_RS22360 | -
UDP-N-Acetylglucosamine 4-Epimerase | UDP-N-acetyl-alpha-D-glucosamine(2-) <-> UDP-N-acetyl-D-galactosamine(2-) | cytosol | 5.1.3.7 | ECP03048164_RS14625 or ECP03048164_RS14625 | -
UDP-N-acetylglucosamine acyltransferase | (R)-3-Hydroxytetradecanoyl-[acyl-carrier protein] + UDP-N-acetyl-alpha-D-glucosamine(2-) <-> acyl carrier protein + UDP-3-O-(3-hydroxytetradecanoyl)-N-acetylglucosamine | cytosol | 2.3.1.129 | ECP03048164_RS02740 | -
UDP-N-acetylglucosamine 1-carboxyvinyltransferase (EC 2.5.1.7) | Phosphoenolpyruvate + UDP-N-acetyl-alpha-D-glucosamine(2-) <-> hydrogenphosphate + UDP-N-acetyl-3-O-(1-carboxyvinyl)-D-glucosamine | cytosol | 2.5.1.7 | ECP03048164_RS19110 | -

Subsystem: Aminosugar metabolism